AGORA2 Aeromonas veronii B565: Drug metabolism
Organism: Aeromonas veronii B565
5 reactions and 1 gene.

1. Glycerone Phosphate Phosphohydrolase (Fostamatinib), periplasmatic
   O2 [periplasm] + R788 (Fostamatinib) [periplasm] -> CO2 [periplasm] + H+ [cytosol] + phosphate [cytosol] + R406 [periplasm]

2. Cytochrome Cbb3 oxidase (Ubiquinol), periplasmatic
   4 H+ [cytosol] + 0.5 O2 [cytosol] + Ubiquinol-8 [cytosol] -> H2O [cytosol] + 4 H+ [periplasm] + Ubiquinone-8 [cytosol]

3. Cytosine Deaminase (5-Fluorocytosine)
   5-Fluorocytosine + H2O + H+ -> 5-Fluorouracil + Ammonium  (cytosol)
   Genes: 998088.4.4031.peg

4. H+/K+ Gastric/Non-Gastric P-ATPase And ABC ATPase, periplasmatic, EC 3.6.3.10, 3.6.3.12
   ATP [cytosol] + H2O [cytosol] + potassium [periplasm] -> ADP [cytosol] + H+ [periplasm] + potassium [cytosol] + phosphate [cytosol]

5. NAD(P) transhydrogenase, periplasmatic, EC 1.6.1.1
   2 H+ [periplasm] + NADH [cytosol] + NADP+ [cytosol] -> 2 H+ [cytosol] + NAD+ [cytosol] + NADPH [cytosol]